CP026386 (sDiegoMart/coralme): Lipopolysaccharide Biosynthesis / Recycling
Organism: an organism or community that the file does not name
14 reactions and 16 genes.
The model file names no subsystems; reactions are grouped by the subsystem or pathway that their identifiers have in BiGG, VMH, KEGG or MetaCyc, so a group may be only a fragment of its pathway.

1. Sedoheptulose 7-phosphate isomerase (S7PI), EC 5.3.1.28
   Sedoheptulose 7-phosphate → D-Glycero-D-manno-heptose 7-phosphate  (cytosol)
   Genes: G_PA14_57500 [C3F42_12025]
   KEGG R05645, R09768; MetaNetX MNXR139387

2. D-glycero-D-manno-heptose 7-phosphate kinase (GMHEPK), EC 2.7.1.167, 2.7.7.70
   ATP + D-Glycero-D-manno-heptose 7-phosphate → ADP + H+ + D-Glycero-D-manno-heptose 1,7-bisphosphate  (cytosol)
   Genes: G_PA14_66060 [C3F42_20415]
   MetaNetX MNXR143147

3. D-glycero-D-manno-heptose 1,7-bisphosphate phosphatase (GMHEPPA), EC 3.1.3.82, 3.1.3.83
   H2O + D-Glycero-D-manno-heptose 1,7-bisphosphate → Phosphate + D-Glycero-D-manno-heptose 1-phosphate  (cytosol)
   Genes: G_PA14_00070 [C3F42_17155]
   MetaNetX MNXR100380

4. D-glycero-D-manno-hepose 1-phosphate adenyltransferase (GMHEPAT), EC 2.7.7.70, 2.7.1.167
   ATP + H+ + D-Glycero-D-manno-heptose 1-phosphate → Diphosphate + ADP-D-glycero-D-manno-heptose  (cytosol)
   Genes: G_PA14_66060 [C3F42_20415]
   Rhea 27465, 27466; KEGG R05644; MetaNetX MNXR100378

5. ADP-D-glycero-D-manno-heptose epimerase (AGMHE), EC 5.1.3.20
   ADP-D-glycero-D-manno-heptose → ADP-L-glycero-D-manno-heptose  (cytosol)
   Genes: G_PA14_20890 [PA14_20890]
   Rhea 17577, 17578; KEGG R05176; MetaNetX MNXR95551

6. Undecaprenyl phosphate transport (cytoplasm to periplasm) (UDCPPtppi)
   Undecaprenyl phosphate [periplasm] → Undecaprenyl phosphate [cytosol]
   MetaNetX MNXR105045

7. UDP-3-O-acetylglucosamine deacetylase (UHGADA), EC 3.5.1.108
   H2O + PA_u3aga → Acetate + UDP-3-O-(3-hydroxytetradecanoyl)-D-glucosamine  (cytosol)
   Genes: G_PA14_57260 [C3F42_11925]
   Rhea 25209, 25210; KEGG R04587; MetaNetX MNXR105110

8. UDP-3-O-(3-hydroxymyristoyl)glucosamine acyltransferase (U23GAAT), EC 2.3.1.191
   (R)-3-Hydroxytetradecanoyl-[acyl-carrier protein] + UDP-3-O-(3-hydroxytetradecanoyl)-D-glucosamine → H+ + Acyl carrier protein + UDP-2,3-bis(3-hydroxytetradecanoyl)glucosamine  (cytosol)
   Genes: G_PA14_17180 [C3F42_23565]
   KEGG R04550; MetaNetX MNXR105007

9. Lipid A disaccaride synthase (LPADSS), EC 2.4.1.182
   2,3-Bis(3-hydroxytetradecanoyl)-beta-D-glucosaminyl 1-phosphate + UDP-2,3-bis(3-hydroxytetradecanoyl)glucosamine → H+ + UDP + Lipid A Disaccharide  (cytosol)
   Genes: G_PA14_17220 [C3F42_23580]
   Rhea 22668, 22669; KEGG R04606; MetaNetX MNXR101119

10. UDP-sugar hydrolase (USHD), EC 3.6.1.54
   H2O + UDP-2,3-bis(3-hydroxytetradecanoyl)glucosamine → 2 H+ + UMP + 2,3-Bis(3-hydroxytetradecanoyl)-beta-D-glucosaminyl 1-phosphate  (cytosol)
   Genes: G_PA14_41400 [C3F42_03385]
   Rhea 25213, 25214; KEGG R04549; MetaNetX MNXR105170

11. 3-deoxy -D-manno-octulosonic -acid 8-phosphate synthase (KDOPS), EC 2.5.1.55
   H2O + D-Arabinose 5-phosphate + Phosphoenolpyruvate → Phosphate + 3-Deoxy-D-manno-octulosonate 8-phosphate  (cytosol)
   Genes: G_PA14_17310 [C3F42_23610]
   Rhea 14053, 14054; KEGG R03254; MetaNetX MNXR141202

12. 3-deoxy-manno-octulosonate-8-phosphatase (KDOPP), EC 3.1.3.45
   H2O + 3-Deoxy-D-manno-octulosonate 8-phosphate → Phosphate + 3-Deoxy-D-manno-2-octulosonate  (cytosol)
   Genes: G_PA14_57900 [C3F42_11650]
   Rhea 11500, 11501; MetaNetX MNXR141191

13. 3-deoxy-manno-octulosonate cytidylyltransferase (KDOCT2), EC 2.7.7.38
   CTP + 3-Deoxy-D-manno-2-octulosonate → Diphosphate + CMP-3-deoxy-D-manno-octulosonate  (cytosol)
   Genes: G_PA14_25530 [C3F42_07520]
   Rhea 23448, 23449; MetaNetX MNXR100932

14. KDO(2)-lipid IV A transport via ABC system (periplasm to extracellular) (K2L4Aabctex), EC 3.6.3.-
   ATP [cytosol] + H2O [cytosol] + Pseudomonas aeruginosa KDO2-lipidA [periplasm] → ADP [cytosol] + Phosphate [cytosol] + H+ [cytosol] + Pseudomonas aeruginosa KDO2-lipidA [extracellular space]
   Genes: G_PA14_14510 [C3F42_22865] and G_PA14_14500 [C3F42_22860] and G_PA14_57930 [C3F42_11665] and G_PA14_57920 [C3F42_11660] and G_PA14_07770 [C3F42_15005]
   MetaNetX MNXR100900